Nitrogen metabolism in Escherichia coli 97 0003
Subsystem of AGORA2 Escherichia coli 97 0003, a genome-scale metabolic model of Escherichia coli 97 0003, version 2.01. It holds 7 reactions and 6 genes.

1. carbamate hydro-lyase, EC 4.2.1.104
   Cyanate + H2O -> Carbamate  (cytosol)
   Genes: EC970003_RS21005 or WP_000616247.1

2. carbamate hydro-lyase, EC 4.2.1.104
   Carbamate + 2 H+ <-> CO2 + Ammonium  (cytosol)
   Genes: WP_000616247.1 or EC970003_RS21005

3. Cyanate C-N-lyase
   Cyanate + H+ + Bicarbonate <-> Carbamate + CO2  (cytosol)
   Genes: EC970003_RS21005 or WP_000616247.1

4. NADH:hydroxylamine oxidoreductase
   H2O + NAD+ + Ammonium <-> 2 H+ + Hydroxylamine + NADH  (cytosol)
   Genes: WP_000458817.1 or EC970003_RS18360

5. nitric oxide dioxygenase, EC 1.14.12.17
   NADH + 2 Nitric oxide + 2 O2 -> H+ + NAD+ + 2 Nitrate  (cytosol)
   Genes: 1005416.3.3379_88.peg

6. nitric oxide dioxygenase, EC 1.14.12.17
   NADPH + 2 Nitric oxide + 2 O2 -> H+ + NADP+ + 2 Nitrate  (cytosol)
   Genes: 1005416.3.3379_88.peg

7. Ureidoglycolate hydrolase, EC 3.5.3.19
   H2O + 2 H+ + (-)-Ureidoglycolate -> CO2 + glyoxylate + 2 Ammonium  (cytosol)
   Genes: EC970003_RS20155

Genes: EC970003_RS21005, WP_000616247.1, WP_000458817.1, EC970003_RS18360, 1005416.3.3379_88.peg, EC970003_RS20155